Limonene and pinene degradation in Escherichia coli (strain ATCC 9637 / CCM 2024 / DSM 1116 / NCIMB 8666 / NRRL B-766 / W)
Subsystem of Path2Models BMID000000142511, a genome-scale metabolic model of Escherichia coli (strain ATCC 9637 / CCM 2024 / DSM 1116 / NCIMB 8666 / NRRL B-766 / W). It holds 2 reactions and 3 genes.
The model assigns no subsystems; reactions are grouped by the KEGG pathway of their KEGG reaction, so a group may be only a fragment of its pathway. Arrows are two-way because the pipeline did not curate directions.

- 3-Hydroxy-2,6-dimethyl-5-methylene-heptanoyl-CoA <-> trans-2-Methyl-5-isopropylhexa-2,5-dienoyl-CoA + H2O in the intracellular. trans-2-Methyl-5-isopropylhexa-2,5-dienoyl-CoA hydro-lyase (EC 4.2.1.17), encoded by WFL_07460 or WFL_12390 or WFL_20230.
- 3-Hydroxy-2,6-dimethyl-5-methylene-heptanoyl-CoA <-> cis-2-Methyl-5-isopropylhexa-2,5-dienoyl-CoA + H2O in the intracellular. cis-2-Methyl-5-isopropylhexa-2,5-dienoyl-CoA hydro-lyase (EC 4.2.1.17), encoded by WFL_07460 or WFL_12390 or WFL_20230.